One subsystem of Path2Models BMID000000142104, a genome-scale metabolic model of Nonlabens dokdonensis (strain DSM 17205 / KCTC 12402 / DSW-6): 3 reactions and 1 gene.
The model assigns no subsystems; reactions are grouped by the KEGG pathway of their KEGG reaction, so a group may be only a fragment of its pathway. Arrows are two-way because the pipeline did not curate directions.

reaction | equation | compartment | EC | gene rule | PMID
R07896 | FADH2 + OPC4-trans-2-enoyl-CoA ⇌ OPC4-CoA + FAD | intracellular | 1.3.3.6 | DDD_0071 | -
R07892 | FADH2 + OPC6-trans-2-enoyl-CoA ⇌ OPC6-CoA + FAD | intracellular | 1.3.3.6 | DDD_0071 | -
R07888 | FADH2 + OPC8-trans-2-enoyl-CoA ⇌ OPC8-CoA + FAD | intracellular | 1.3.3.6 | DDD_0071 | -

Subsystem: alpha-Linolenic acid metabolism